A KEGG organism pathway
Organism: Bartonella harrusi (Prokaryotes > Bacteria > Alphaproteobacteria > Bartonella)
Genes are placed on KEGG's reference pathway by orthology. The organism may not use every step.
Only part of this genome's gene assignments is listed here.

[Reaction sequence 1]
1) D-Fructose 6-phosphate + D-Glyceraldehyde 3-phosphate <=> D-Erythrose 4-phosphate + D-Xylulose 5-phosphate (R01067, EC 2.2.1.1). Catalysed by transketolase: NMK50_01170.
2) D-Erythrose 4-phosphate + D-Fructose 6-phosphate <=> Sedoheptulose 7-phosphate + D-Glyceraldehyde 3-phosphate. Sedoheptulose 7-phosphate + D-Glyceraldehyde 3-phosphate <=> D-Erythrose 4-phosphate + D-Fructose 6-phosphate (R08575, EC 2.2.1.2). Catalysed by transaldolase: fsa (NMK50_09100).
3) Sedoheptulose 7-phosphate + D-Glyceraldehyde 3-phosphate <=> D-Ribose 5-phosphate + D-Xylulose 5-phosphate (R01641, EC 2.2.1.1). Catalysed by transketolase: NMK50_01170.
4) D-Xylulose 5-phosphate <=> D-Ribulose 5-phosphate. D-Ribulose 5-phosphate <=> D-Xylulose 5-phosphate (R01529, EC 5.1.3.1). Catalysed by ribulose-phosphate 3-epimerase: rpe (NMK50_03465).
5) D-Ribulose 5-phosphate <=> D-Ribose 5-phosphate. D-Ribose 5-phosphate <=> D-Ribulose 5-phosphate (R01056, EC 5.3.1.6). Catalysed by ribose 5-phosphate isomerase A: rpiA (NMK50_02235).

[Reaction sequence 2]
1) beta-D-Glucose 6-phosphate <=> D-Glucono-1,5-lactone 6-phosphate. beta-D-Glucose 6-phosphate + NADP+ <=> D-Glucono-1,5-lactone 6-phosphate + NADPH + H+ (R02736, EC 1.1.1.363, 1.1.1.49). Catalysed by glucose-6-phosphate 1-dehydrogenase: zwf (NMK50_01700).
2) D-Glucono-1,5-lactone 6-phosphate <=> 6-Phospho-D-gluconate. D-Glucono-1,5-lactone 6-phosphate + H2O <=> 6-Phospho-D-gluconate (R02035, EC 3.1.1.31). Catalysed by 6-phosphogluconolactonase: pgl (NMK50_01705).
3) 6-Phospho-D-gluconate <=> 2-Dehydro-3-deoxy-6-phospho-D-gluconate. 6-Phospho-D-gluconate <=> 2-Dehydro-3-deoxy-6-phospho-D-gluconate + H2O (R02036, EC 4.2.1.12). Catalysed by phosphogluconate dehydratase: edd (NMK50_01710).
4) 2-Dehydro-3-deoxy-6-phospho-D-gluconate <=> D-Glyceraldehyde 3-phosphate + Pyruvate (R05605, EC 4.1.2.14). Catalysed by 2-dehydro-3-deoxyphosphogluconate aldolase / (4S)-4-hydroxy-2-oxoglutarate aldolase: eda (NMK50_07290).

[Reaction sequence 3]
1) (S)-Malate <=> Pyruvate + CO2. (S)-Malate + NADP+ <=> Pyruvate + CO2 + NADPH + H+ (R00216, EC 1.1.1.40). Catalysed by malate dehydrogenase (oxaloacetate-decarboxylating)(NADP+): NMK50_03950, NMK50_10310.
2) Pyruvate <=> Phosphoenolpyruvate. ATP + Pyruvate + Orthophosphate <=> AMP + Phosphoenolpyruvate + Diphosphate (R00206, EC 2.7.9.1). Catalysed by pyruvate, orthophosphate dikinase: ppdK (NMK50_05685).

[Reaction sequence 4 (genes listed for only part of it)]
1) beta-D-Glucose 6-phosphate <=> D-Glucono-1,5-lactone 6-phosphate. Reaction R02736 (zwf), as in step 1 of reaction sequence 2. Alternatively: beta-D-Glucose 6-phosphate + NAD+ <=> D-Glucono-1,5-lactone 6-phosphate + NADH + H+ (R10907, EC 1.1.1.363). Catalysed by glucose-6-phosphate 1-dehydrogenase: zwf.
2) D-Glucono-1,5-lactone 6-phosphate <=> 6-Phospho-D-gluconate. Reaction R02035 (pgl), as in step 2 of reaction sequence 2.
3) 6-Phospho-D-gluconate <=> D-Ribulose 5-phosphate. Reaction R01528 or R10221.
4) D-Ribulose 5-phosphate <=> D-Xylulose 5-phosphate. Reaction R01529 (rpe), as in step 4 of reaction sequence 1.
5) From the product of step 3: D-Ribulose 5-phosphate <=> D-Ribose 5-phosphate. Reaction R01056 (rpiA), as in step 5 of reaction sequence 1.
6) D-Ribose 5-phosphate + D-Xylulose 5-phosphate <=> Sedoheptulose 7-phosphate + D-Glyceraldehyde 3-phosphate. Reaction R01641 (NMK50_01170), as in step 3 of reaction sequence 1.
7) Sedoheptulose 7-phosphate + D-Glyceraldehyde 3-phosphate <=> D-Erythrose 4-phosphate + D-Fructose 6-phosphate. Reaction R08575 (fsa), as in step 2 of reaction sequence 1.
8) D-Erythrose 4-phosphate + D-Xylulose 5-phosphate <=> D-Fructose 6-phosphate + D-Glyceraldehyde 3-phosphate. Reaction R01067 (NMK50_01170), as in step 1 of reaction sequence 1.
9) D-Fructose 6-phosphate <=> alpha-D-Glucose 6-phosphate. alpha-D-Glucose 6-phosphate <=> D-Fructose 6-phosphate (R13199, EC 5.3.1.9). Catalysed by glucose-6-phosphate isomerase: pgi (NMK50_00290).
10) alpha-D-Glucose 6-phosphate <=> beta-D-Glucose 6-phosphate (R02739, EC 5.3.1.9). Catalysed by glucose-6-phosphate isomerase: pgi.

[Reaction sequence 5 (genes listed for only part of it)]
1) CO2 + D-Ribulose 1,5-bisphosphate <=> 3-Phospho-D-glycerate. Reaction R00024.
2) 3-Phospho-D-glycerate <=> 3-Phospho-D-glyceroyl phosphate. Reaction R01512.
3) 3-Phospho-D-glyceroyl phosphate <=> D-Glyceraldehyde 3-phosphate. D-Glyceraldehyde 3-phosphate + Orthophosphate + NAD+ <=> 3-Phospho-D-glyceroyl phosphate + NADH + H+ (R01061, EC 1.2.1.12). Catalysed by glyceraldehyde 3-phosphate dehydrogenase (phosphorylating): gap (NMK50_08915).
4) D-Glyceraldehyde 3-phosphate <=> Glycerone phosphate (R01015, EC 5.3.1.1). Catalysed by triosephosphate isomerase (TIM): tpiA (NMK50_01845).
5) D-Glyceraldehyde 3-phosphate + Glycerone phosphate <=> D-Fructose 1,6-bisphosphate. Reaction R01068.
6) D-Fructose 1,6-bisphosphate <=> D-Fructose 6-phosphate. D-Fructose 1,6-bisphosphate + H2O <=> D-Fructose 6-phosphate + Orthophosphate (R00762, EC 3.1.3.11). Catalysed by fructose-1,6-bisphosphatase II / sedoheptulose-1,7-bisphosphatase: glpX (NMK50_03315).
7) D-Fructose 6-phosphate + D-Glyceraldehyde 3-phosphate <=> D-Erythrose 4-phosphate + D-Xylulose 5-phosphate. Reaction R01067 (NMK50_01170), as in step 1 of reaction sequence 1.
8) D-Erythrose 4-phosphate + Glycerone phosphate <=> Sedoheptulose 1,7-bisphosphate. Reaction R01829.
9) From the product of step 7: D-Erythrose 4-phosphate + D-Fructose 6-phosphate <=> Sedoheptulose 7-phosphate + D-Glyceraldehyde 3-phosphate. Reaction R08575 (fsa), as in step 2 of reaction sequence 1.
10) From the product of step 8: Sedoheptulose 1,7-bisphosphate <=> Sedoheptulose 7-phosphate. Sedoheptulose 1,7-bisphosphate + H2O <=> Sedoheptulose 7-phosphate + Orthophosphate (R01845, EC 3.1.3.11, 3.1.3.37). Catalysed by fructose-1,6-bisphosphatase II / sedoheptulose-1,7-bisphosphatase: glpX.
11) Sedoheptulose 7-phosphate + D-Glyceraldehyde 3-phosphate <=> D-Ribose 5-phosphate + D-Xylulose 5-phosphate. Reaction R01641 (NMK50_01170), as in step 3 of reaction sequence 1.
12) D-Ribose 5-phosphate <=> D-Ribulose 5-phosphate. Reaction R01056 (rpiA), as in step 5 of reaction sequence 1.
13) From the product of step 11: D-Xylulose 5-phosphate <=> D-Ribulose 5-phosphate. Reaction R01529 (rpe), as in step 4 of reaction sequence 1.
14) D-Ribulose 5-phosphate <=> D-Ribulose 1,5-bisphosphate. Reaction R01523.

[Further reactions]
- Acetyl-CoA <=> Malonyl-CoA. ATP + Acetyl-CoA + HCO3- <=> ADP + Orthophosphate + Malonyl-CoA (R00742, EC 6.4.1.2). Catalysed by acetyl-CoA carboxylase, biotin carboxylase subunit: accC (NMK50_04700); acetyl-CoA carboxylase carboxyl transferase subunit alpha: NMK50_09630; acetyl-CoA carboxylase carboxyl transferase subunit beta: accD (NMK50_09975); acetyl-CoA carboxylase biotin carboxyl carrier protein: accB (NMK50_04705).
- Succinate <=> Fumarate. Quinone + Succinate <=> Hydroquinone + Fumarate (R02164, EC 1.3.5.1). Catalysed by succinate dehydrogenase flavoprotein subunit: sdhA (NMK50_09345); succinate dehydrogenase cytochrome b subunit: sdhC (NMK50_09355); succinate dehydrogenase membrane anchor subunit: sdhD (NMK50_09350).
- Fumarate <=> (S)-Malate. (S)-Malate <=> Fumarate + H2O (R01082, EC 4.2.1.2). Catalysed by fumarate hydratase, class II: fumC (NMK50_07770).
- Oxaloacetate <=> (S)-Malate. (S)-Malate + NAD+ <=> Oxaloacetate + NADH + H+ (R00342, EC 1.1.1.37). Catalysed by malate dehydrogenase: mdh (NMK50_09735).
- Succinate <=> Succinyl-CoA. ATP + Succinate + CoA <=> ADP + Orthophosphate + Succinyl-CoA (R00405, EC 6.2.1.5). Catalysed by succinyl-CoA synthetase alpha subunit: sucD (NMK50_09725); succinyl-CoA synthetase beta subunit: sucC (NMK50_09730).
- Isocitrate <=> cis-Aconitate. Isocitrate <=> cis-Aconitate + H2O (R01900, EC 4.2.1.3). Catalysed by aconitate hydratase A / 2-methylisocitrate dehydratase: acnA (NMK50_10385).
- cis-Aconitate <=> Citrate. Citrate <=> cis-Aconitate + H2O (R01325, EC 4.2.1.3). Catalysed by aconitate hydratase A / 2-methylisocitrate dehydratase: acnA.
- Oxaloacetate + Acetyl-CoA <=> Citrate. Citrate + CoA <=> Acetyl-CoA + H2O + Oxaloacetate (R00351, EC 2.3.3.1). Catalysed by citrate synthase: gltA (NMK50_02215).
- 2-Phospho-D-glycerate <=> Phosphoenolpyruvate. 2-Phospho-D-glycerate <=> Phosphoenolpyruvate + H2O (R00658, EC 4.2.1.11). Catalysed by enolase 1/2/3: eno (NMK50_01865).
- Acetate <=> Acetyl-CoA. ATP + Acetate + CoA <=> AMP + Diphosphate + Acetyl-CoA (R00235, EC 6.2.1.1). Catalysed by acetyl-CoA synthetase: acs (NMK50_09130).
- Formate + Tetrahydrofolate <=> 10-Formyltetrahydrofolate. Tetrahydrofolate + Formate + ATP <=> ADP + Orthophosphate + 10-Formyltetrahydrofolate (R00943, EC 6.3.4.3). Catalysed by formate--tetrahydrofolate ligase: NMK50_00250.
- 10-Formyltetrahydrofolate <=> 5,10-Methenyltetrahydrofolate. 5,10-Methenyltetrahydrofolate + H2O <=> 10-Formyltetrahydrofolate + H+ (R01655, EC 3.5.4.9). Catalysed by methylenetetrahydrofolate dehydrogenase (NADP+) / methenyltetrahydrofolate cyclohydrolase: folD (NMK50_01715).
- 5,10-Methenyltetrahydrofolate <=> 5,10-Methylenetetrahydrofolate. 5,10-Methylenetetrahydrofolate + NADP+ <=> 5,10-Methenyltetrahydrofolate + NADPH (R01220, EC 1.5.1.5). Catalysed by methylenetetrahydrofolate dehydrogenase (NADP+) / methenyltetrahydrofolate cyclohydrolase: folD.
- (2R)-3-Sulfolactate <=> 3-Sulfopyruvate. (2R)-3-Sulfolactate + NAD+ <=> 3-Sulfopyruvate + NADH + H+ (R07136, EC 1.1.1.37). Catalysed by malate dehydrogenase: mdh.
- (Z)-But-2-ene-1,2,3-tricarboxylate <=> (2S,3R)-3-Hydroxybutane-1,2,3-tricarboxylate. (2S,3R)-3-Hydroxybutane-1,2,3-tricarboxylate <=> (Z)-But-2-ene-1,2,3-tricarboxylate + H2O (R04425, EC 4.2.1.99). Catalysed by aconitate hydratase A / 2-methylisocitrate dehydratase: acnA.
- Acetaldehyde <=> Acetate. Acetaldehyde + NAD+ + H2O <=> Acetate + NADH + H+ (R00710, EC 1.2.1.3). Catalysed by aldehyde dehydrogenase (NAD+): NMK50_01650.
- Pyruvate <=> Phosphoenolpyruvate. ATP + Pyruvate <=> ADP + Phosphoenolpyruvate (R00200, EC 2.7.1.40). Catalysed by pyruvate kinase: pyk (NMK50_08960).
- Pyruvate <=> Acetyl-CoA. Pyruvate + CoA + NAD+ <=> Acetyl-CoA + CO2 + NADH + H+ (R00209, EC 1.2.1.104). Catalysed by pyruvate dehydrogenase E1 component subunit alpha: pdhA (NMK50_01885); pyruvate dehydrogenase E1 component subunit beta: NMK50_01890; dihydrolipoyl dehydrogenase: lpdA (NMK50_01900), lpdA (NMK50_09710); pyruvate dehydrogenase E2 component (dihydrolipoyllysine-residue acetyltransferase): NMK50_01895.
- L-Glutamate <=> 2-Oxoglutarate. L-Glutamate + NAD+ + H2O <=> 2-Oxoglutarate + Ammonia + NADH + H+ (R00243, EC 1.4.1.2). Catalysed by glutamate dehydrogenase: NMK50_09475.
- 2-Oxoglutarate <=> Succinyl-CoA. 2-Oxoglutarate + CoA + NAD+ <=> Succinyl-CoA + CO2 + NADH + H+ (R08549, EC 1.2.1.105). Catalysed by dihydrolipoyl dehydrogenase: lpdA; 2-oxoglutarate dehydrogenase E2 component (dihydrolipoamide succinyltransferase): odhB (NMK50_09715).
- L-Glutamate <=> L-Glutamyl-tRNA(Glu). tRNA(Glu) + L-Glutamate + ATP <=> L-Glutamyl-tRNA(Glu) + Diphosphate + AMP (R05578, EC 6.1.1.17). Catalysed by glutamyl-tRNA synthetase: gltX (NMK50_02220), gltX (NMK50_02260).
- D-Ribose 5-phosphate <=> 5-Phospho-alpha-D-ribose 1-diphosphate. ATP + D-Ribose 5-phosphate <=> AMP + 5-Phospho-alpha-D-ribose 1-diphosphate (R01049, EC 2.7.6.1). Catalysed by ribose-phosphate pyrophosphokinase: NMK50_06895.
- 2-Phospho-D-glycerate <=> 3-Phospho-D-glycerate (R01518, EC 5.4.2.11). Catalysed by 2,3-bisphosphoglycerate-dependent phosphoglycerate mutase: NMK50_06025.
- alpha-D-Glucose 6-phosphate <=> beta-D-Fructose 6-phosphate (R02740, EC 5.3.1.9). Catalysed by glucose-6-phosphate isomerase: pgi.
- L-Aspartate 4-semialdehyde <=> (2S,4S)-4-Hydroxy-2,3,4,5-tetrahydrodipicolinate. L-Aspartate 4-semialdehyde + Pyruvate <=> (2S,4S)-4-Hydroxy-2,3,4,5-tetrahydrodipicolinate + H2O (R10147, EC 4.3.3.7). Catalysed by 4-hydroxy-tetrahydrodipicolinate synthase: dapA (NMK50_02475).
- D-Glucose 1-phosphate <=> UDP-glucose. UTP + D-Glucose 1-phosphate <=> Diphosphate + UDP-glucose (R00289, EC 2.7.7.9). Catalysed by UTP--glucose-1-phosphate uridylyltransferase: galU (NMK50_00495).
- Ethanol <=> Acetaldehyde. Ethanol + NAD+ <=> Acetaldehyde + NADH + H+ (R00754, EC 1.1.1.1). Catalysed by alcohol dehydrogenase: NMK50_03930.
- Pyridoxamine <=> Pyridoxal. Pyridoxamine + H2O + Oxygen <=> Pyridoxal + Ammonia + Hydrogen peroxide (R01710, EC 1.4.3.5). Catalysed by pyridoxamine 5'-phosphate oxidase: pdxH (NMK50_05830).
- Pyridoxine <=> Pyridoxal. Pyridoxine + Oxygen <=> Pyridoxal + Hydrogen peroxide (R01711, EC 1.4.3.5). Catalysed by pyridoxamine 5'-phosphate oxidase: pdxH.
- O-Phospho-L-homoserine <=> L-Threonine. O-Phospho-L-homoserine + H2O <=> L-Threonine + Orthophosphate (R01466, EC 4.2.3.1). Catalysed by threonine synthase: thrC (NMK50_05735).
- N-Succinyl-LL-2,6-diaminoheptanedioate <=> LL-2,6-Diaminoheptanedioate. N-Succinyl-LL-2,6-diaminoheptanedioate + H2O <=> Succinate + LL-2,6-Diaminoheptanedioate (R02734, EC 3.5.1.18). Catalysed by succinyl-diaminopimelate desuccinylase: dapE (NMK50_10075).
- LL-2,6-Diaminoheptanedioate <=> meso-2,6-Diaminoheptanedioate (R02735, EC 5.1.1.7). Catalysed by diaminopimelate epimerase: dapF (NMK50_09750).
- meso-2,6-Diaminoheptanedioate <=> L-Lysine. meso-2,6-Diaminoheptanedioate <=> L-Lysine + CO2 (R00451, EC 4.1.1.20). Catalysed by diaminopimelate decarboxylase: lysA (NMK50_09535).
- 2,3,4,5-Tetrahydrodipicolinate <=> (2S,4S)-4-Hydroxy-2,3,4,5-tetrahydrodipicolinate. 2,3,4,5-Tetrahydrodipicolinate + NAD+ + H2O <=> (2S,4S)-4-Hydroxy-2,3,4,5-tetrahydrodipicolinate + NADH + H+ (R04198, EC 1.17.1.8). Catalysed by 4-hydroxy-tetrahydrodipicolinate reductase: dapB (NMK50_06020).
- 2,3,4,5-Tetrahydrodipicolinate <=> (2S,4S)-4-Hydroxy-2,3,4,5-tetrahydrodipicolinate. 2,3,4,5-Tetrahydrodipicolinate + NADP+ + H2O <=> (2S,4S)-4-Hydroxy-2,3,4,5-tetrahydrodipicolinate + NADPH + H+ (R04199, EC 1.17.1.8). Catalysed by 4-hydroxy-tetrahydrodipicolinate reductase: dapB.
- 2,3,4,5-Tetrahydrodipicolinate <=> N-Succinyl-2-L-amino-6-oxoheptanedioate. Succinyl-CoA + 2,3,4,5-Tetrahydrodipicolinate + H2O <=> CoA + N-Succinyl-2-L-amino-6-oxoheptanedioate (R04365, EC 2.3.1.117). Catalysed by 2,3,4,5-tetrahydropyridine-2,6-dicarboxylate N-succinyltransferase: dapD (NMK50_10170).
- Chloroacetaldehyde <=> Chloroacetic acid. Chloroacetaldehyde + NAD+ + H2O <=> Chloroacetic acid + NADH + H+ (R05286, EC 1.2.1.3). Catalysed by aldehyde dehydrogenase (NAD+): NMK50_01650.
- trans-3-Chloro-2-propene-1-ol <=> trans-3-Chloroallyl aldehyde. trans-3-Chloro-2-propene-1-ol + NAD+ <=> trans-3-Chloroallyl aldehyde + NADH + H+ (R05233, EC 1.1.1.1). Catalysed by alcohol dehydrogenase: NMK50_03930.
- trans-3-Chloroallyl aldehyde <=> trans-3-Chloroacrylic acid. trans-3-Chloroallyl aldehyde + H2O <=> trans-3-Chloroacrylic acid + 2 H+ (R05237, EC 1.2.1.3). Catalysed by aldehyde dehydrogenase (NAD+): NMK50_01650.
- cis-3-Chloro-2-propene-1-ol <=> cis-3-Chloroallyl aldehyde. cis-3-Chloro-2-propene-1-ol + NAD+ <=> cis-3-Chloroallyl aldehyde + NADH + H+ (R05234, EC 1.1.1.1). Catalysed by alcohol dehydrogenase: NMK50_03930.
- cis-3-Chloroallyl aldehyde <=> cis-3-Chloroacrylic acid. cis-3-Chloroallyl aldehyde + H2O <=> cis-3-Chloroacrylic acid + 2 H+ (R05238, EC 1.2.1.3). Catalysed by aldehyde dehydrogenase (NAD+): NMK50_01650.
- 1-Hydroxymethylnaphthalene <=> 1-Naphthaldehyde. 1-Hydroxymethylnaphthalene + NAD+ <=> 1-Naphthaldehyde + NADH + H+ (R06917, EC 1.1.1.1). Catalysed by alcohol dehydrogenase: NMK50_03930.
- (2-Naphthyl)methanol <=> 2-Naphthaldehyde. (2-Naphthyl)methanol + NAD+ <=> 2-Naphthaldehyde + NADH + H+ (R06927, EC 1.1.1.1). Catalysed by alcohol dehydrogenase: NMK50_03930.
- 4-Nitrobenzoate <=> 4-Hydroxylaminobenzoate. 4-Nitrobenzoate + 2 NADPH + 2 H+ <=> 4-Hydroxylaminobenzoate + 2 NADP+ + H2O (R13557, EC 1.7.1.-). Catalysed by 4-nitrobenzoate reductase: NMK50_02075.

Name of this pathway: Microbial metabolism in diverse environments - Bartonella harrusi
KEGG pathway bhar01120
Class: Pathway map

[Modules complete in this genome]
- Pentose phosphate pathway, non-oxidative phase, fructose-6P => ribose-5P (M00007)
- Entner-Doudoroff pathway, glucose-6P => glyceraldehyde-3P + pyruvate (M00008)
- CAM (Crassulacean acid metabolism), light (M00169)

[Related pathways]
- Glycolysis / Gluconeogenesis; Citrate cycle (TCA cycle); Pentose phosphate pathway; Fructose and mannose metabolism; Purine metabolism; Glycine, serine and threonine metabolism; Lysine biosynthesis; Lysine degradation; Tyrosine metabolism; Inositol phosphate metabolism; Pyruvate metabolism; Chloroalkane and chloroalkene degradation; Naphthalene degradation; Glyoxylate and dicarboxylate metabolism; Methane metabolism; Carbon fixation by Calvin cycle; Other carbon fixation pathways; Vitamin B6 metabolism; Nicotinate and nicotinamide metabolism; Nitrogen metabolism
